# Cardiolipin Biosynthesis CL(i-13:0/i-16:0/i-17:0/24:0) (SMP0516476)

Organism: Mus musculus
Category: Metabolite Pathway / Metabolic

## Summary
Cardiolipin (CL) is an important component of the inner mitochondrial membrane where it constitutes about 20% of the total lipid composition. It is essential for the optimal function of numerous enzymes that are involved in mitochondrial energy metabolism (Wikipedia). Cardiolipin biosynthesis occurs mainly in the mitochondria, but there also exists an alternative synthesis route for CDP-diacylglycerol that takes place in the endoplasmic reticulum. This second route may supplement this pathway. All membrane-localized enzymes are coloured dark green in the image. First, dihydroxyacetone phosphate (or glycerone phosphate) from glycolysis is used by the cytosolic enzyme glycerol-3-phosphate dehydrogenase [NAD(+)] to synthesize sn-glycerol 3-phosphate. Second, the mitochondrial outer membrane enzyme glycerol-3-phosphate acyltransferase esterifies an acyl-group to the sn-1 position of sn-glycerol 3-phosphate to form 1-acyl-sn-glycerol 3-phosphate (lysophosphatidic acid or LPA). Third, the enzyme 1-acyl-sn-glycerol-3-phosphate acyltransferase converts LPA into phosphatidic acid (PA or 1,2-diacyl-sn-glycerol 3-phosphate) by esterifying an acyl-group to the sn-2 position of the glycerol backbone. PA is then transferred to the inner mitochondrial membrane to continue cardiolipin synthesis. Fourth, magnesium-dependent phosphatidate cytidylyltransferase catalyzes the conversion of PA into CDP-diacylglycerol. Fifth, CDP-diacylglycerol--glycerol-3-phosphate 3-phosphatidyltransferase synthesizes phosphatidylglycerophosphate (PGP). Sixth, phosphatidylglycerophosphatase and protein-tyrosine phosphatase dephosphorylates PGP to form phosphatidylglycerol (PG). Last, cardiolipin synthase catalyzes the synthesis of cardiolipin by transferring a phosphatidyl group from a second CDP-diacylglycerol to PG. It requires a divalent metal cation cofactor.

## Reactions among these elements
1. Dihydroxyacetone phosphate + NADH => Glycerol 3-phosphate + NAD; catalysed by Glycerol-3-phosphate dehydrogenase [NAD(+)], cytoplasmic (Gpd1)
2. Isotridecanoyl-CoA + Glycerol 3-phosphate => Coenzyme A + LysoPA(i-13:0/0:0); catalysed by Glycerol-3-phosphate acyltransferase
3. LysoPA(i-13:0/0:0) + Isohexadecanoyl-CoA => PA(i-13:0/i-16:0) + Coenzyme A; catalysed by 1-Acyl-sn-glycerol-3-phosphate acyltransferase epsilon
4. Cytidine triphosphate + PA(i-13:0/i-16:0) => Pyrophosphate + CDP-DG(i-13:0/i-16:0); catalysed by Phosphatidate cytidylyltransferase 2
5. CDP-DG(i-13:0/i-16:0) + Glycerol 3-phosphate => PGP(i-13:0/i-16:0) + Cytidine monophosphate; catalysed by CDP-diacylglycerol--glycerol-3-phosphate 3-phosphatidyltransferase, mitochondrial

## Proteins
Glycerol-3-phosphate dehydrogenase [NAD(+)], cytoplasmic (Gpd1, P13707); Glycerol-3-phosphate dehydrogenase [NAD(+)], cytoplasmic (Gpd1, Q5DTS5); 1-Acyl-sn-glycerol-3-phosphate acyltransferase epsilon (Agpat5, Q9D1E8); 1-acyl-sn-glycerol-3-phosphate acyltransferase epsilon (Agpat5, Q8CGN6); Phosphatidate cytidylyltransferase 2 (Cds2, Q99L43); Phosphatidate cytidylyltransferase 2 (Cds2, Q6NSU1); CDP-diacylglycerol--glycerol-3-phosphate 3-phosphatidyltransferase, mitochondrial (Pgs1, Q8BHF7); CDP-diacylglycerol--glycerol-3-phosphate 3-phosphatidyltransferase, mitochondrial (Pgs1, Q8R4R7); Phosphatidylglycerophosphatase and protein-tyrosine phosphatase 1 (Ptpmt1, Q66GT5); Phosphatidylglycerophosphatase and protein-tyrosine phosphatase 1 (Ptpmt1, Q9D622); Glycerol-3-phosphate acyltransferase; Cardiolipin synthase

## Genes in the diagram
Gpam, Crls1

## Metabolites
CDP-DG(i-13:0/i-16:0); Coenzyme A; Cytidine monophosphate; Cytidine triphosphate; Dihydroxyacetone phosphate; Glycerol 3-phosphate; Hydrogen Ion; Isohexadecanoyl-CoA; Isotridecanoyl-CoA; LysoPA(i-13:0/0:0); NAD; NADH; PA(i-13:0/i-16:0); PG(16:0/16:0); PGP(i-13:0/i-16:0); Phosphate; Pyrophosphate; Water

## References
PMID 3027100, PMID 3755721, PMID 3015943, PMID 1721057, PMID 16682971, PMID 16141072